Citric Acid Cycle in Pseudomonas putida KT2440
Subsystem of m9-EX_glc_e:7.44Context_Model (extrevaro/e-merlin), a genome-scale metabolic model of Pseudomonas putida KT2440. It holds 9 reactions and 17 genes.
The model file names no subsystems; reactions are grouped by the subsystem or pathway that their identifiers have in BiGG, VMH, KEGG or MetaCyc, so a group may be only a fragment of its pathway.

1. Fumarase (FUM), EC 4.2.1.2
   Fumarate + H2O <=> L-Malate  (cytosol)
   Genes: PP_0897 or PP_0944 or PP_1755

2. Malate dehydrogenase (MDH), EC 1.1.1.299, 1.1.1.37
   L-Malate + NAD+ <=> H+ + NADH + Oxaloacetate  (cytosol)
   Genes: PP_0654

3. Citrate synthase (CS), EC 2.3.3.1, 2.3.3.16, 2.3.3.3
   Acetyl-CoA + H2O + Oxaloacetate => Citrate + CoA + H+  (cytosol)
   Genes: PP_4194

4. Aconitase (half-reaction A, Citrate hydro-lyase) (ACONTa), EC 4.2.1.3
   Citrate <=> Cis-Aconitate + H2O  (cytosol)
   Genes: PP_2112 or PP_2339

5. Aconitase (half-reaction B, Isocitrate hydro-lyase) (ACONTb), EC 4.2.1.3
   Cis-Aconitate + H2O <=> Isocitrate  (cytosol)
   Genes: PP_2112 or PP_2339

6. Isocitrate dehydrogenase (NADP) (ICDHyr), EC 1.1.1.42
   Isocitrate + NADP+ <=> 2-Oxoglutarate + CO2 + NADPH  (cytosol)
   Genes: PP_4011 or PP_4012

7. 2-Oxogluterate dehydrogenase (AKGDH), EC 1.2.1.52, 1.2.4.2, 1.8.1.4
   2-Oxoglutarate + CoA + NAD+ => CO2 + NADH + Succinyl-CoA  (cytosol)
   Genes: PP_4187 and PP_4188 and PP_4189

8. Succinyl-CoA synthetase (ADP-forming) (SUCOAS), EC 6.2.1.5
   ATP C10H12N5O13P3 + CoA + Succinate <=> ADP C10H12N5O10P2 + Phosphate + Succinyl-CoA  (cytosol)
   Genes: PP_4185 and PP_4186

9. Malate dehydrogenase (ubiquinone 8 as acceptor) (MDH2)
   L-Malate + Ubiquinone-8 => Oxaloacetate + Ubiquinol-8  (cytosol)
   Genes: PP_0751 or PP_1251 or PP_2925

Genes: PP_2112, PP_2339, PP_4194, PP_0897, PP_0944, PP_1755, PP_4011, PP_4012, PP_0654, PP_0751, PP_1251, PP_2925, PP_4185, PP_4186, PP_4187, PP_4188, PP_4189